2024_论文复原_纠正版 (nk17111025-hub/ATCC23270-GEM): Exchange and demand reactions
Organism: an organism or community that the file does not name
33 reactions.

Boundary reactions, extracellular space, leaves the system: 4-Hydroxybenzyl_alcohol; H2.
Boundary reactions, extracellular space, both ways: BIOMASS; Ca; Cu2; EPS-AFE; Fe2; Fe3; h; H2O; K; Mg; Mn2; N2; Na; O2; Orthophosphate; Zn2.
Boundary reactions, extracellular space, enters the system: H2CO3; so4aa.
Boundary reactions, extracellular space, closed by default: H2S; NH4; Polyphosphate; Phosphonate; Sulfur; Sulfate; Thiosulfate; Tetrathionate.
Boundary reactions, cytosol, leaves the system: Ectoine; alpha,alpha-trehalose; alpha-D-Glucose; alpha-D-Glucose_1-phosphate.
Boundary reactions, cytosol, closed by default: Glycogen.